Bacillus subtilis 46.1-3 (Dengtongchu/Genome-metabolic-model): Lysine degradation
Organism: Bacillus subtilis
6 reactions and 2 genes.
The model file names no subsystems; reactions are grouped by the subsystem or pathway that their identifiers have in BiGG, VMH, KEGG or MetaCyc, so a group may be only a fragment of its pathway.

- H2O + (S)-Methylmalonate semialdehyde + NAD+ <-> 2 H+ + Methylmalonate + NADH in the cytosol. ALDH_1, no gene assigned.
- (3S)-3,6-Diaminohexanoate -> (3S,5S)-3,5-diaminohexanoate + H+ in the cytosol. DH36M, no gene assigned.
- (3S,5S)-3,5-diaminohexanoate + H2O + NAD+ -> (S)-5-amino-3-oxohexanoate + NADH + Ammonium in the cytosol. DH35O, no gene assigned.
- (S)-5-amino-3-oxohexanoate + Acetyl-CoA + 3 H+ -> L-3-aminobutyryl-CoA + Acetoacetate in the cytosol. A53C, no gene assigned.
- L-3-aminobutyryl-CoA + H+ -> Crotonyl-CoA + Ammonium in the cytosol. AB3CL, no gene assigned.
- Acetoacetate + Butanoyl-CoA -> Acetoacetyl-CoA + Butyrate (n-C4:0) in the cytosol. BUTCT2, encoded by NODE_4_length_149056_cov_94_768980_52 and NODE_4_length_149056_cov_94_768980_53.